Exchange in Mycobacterium tuberculosis H37Rv
Subsystem of iOSDD (erolkavvas/iEK1011_materials), a genome-scale metabolic model of Mycobacterium tuberculosis H37Rv. It holds 98 reactions.

- 60 ATP C10H12N5O13P3 + 0.23515 Hexadecanoate (n-C16:0) + 0.13903 AMP C10H12N5O7P + 0.004061 Phosphatidylethanolamine (dihexadecanoyl, n-C16:0) + 0.034837 Octadecanoate (n-C18:0) + 60 H2O + 0.095802 10-methylstearic acid + 0.090007 glu-L + 0.058352 Hexacosanoate n C260 C26H51O2 + 0.23018 N-Acetyl-D-glucosamine 1-phosphate + 0.1316 UMP C9H11N2O9P + 0.05812 gln-L + 0.24365 GMP C10H12N5O8P + 0.12031 asp-L + 0.000731 Arabinan-arabinofuranose-galactofuranosyl(30)-rhamanosyl-N-acetylglucosamyl-undecaprenyl diphosphate (M tb) + 0.00724 1,2-dihexadecanoyl-sn-glycerol 3-phosphate + 0.006798 1,2-sn-glycerol 3-phosphate + 0.006407 1,2-sn-glycerol 3-phosphate + 0.40596 ala-L + 0.022 cys-L + 0.33581 Glycine + 0.12042 arg-L + 0.047699 asn-L + 0.25095 CMP C9H12N3O8P + 0.00613 Phosphatidylglycerol (hexadecanoyl, methylstearoyl) + 0.005859 Cardiolipin (dihexadecanoyl, dimethylstearoyl) + 0.025359 Glycerol + 0.001498 Iron(III) chelated carboxymycobactin T (R=8 carbon, final carbon is carboxyl group) + 0.1434 ser-L + 0.006663 DCMP C9H12N3O7P + 0.003492 DAMP C10H12N5O6P + 0.03909 lys-L + 0.006659 DGMP C10H12N5O7P + 0.003653 DTMP C10H13N2O8P + 0.012193 Tetradecanoate (n-C14:0) + 0.01094 Hexadecenoate (n-C16:1) + 0.009849 Octadecenoate (n-C18:1) + 0.015676 Arachidic acid + 0.006453 Phenol palmitic acid + 0.00784 Methyl behenic acid + 0.002076 PIM1 + 0.001266 PIM5 + 0.001154 PIM6 + 0.001681 Acyl phosphatidylinositol mannoside (tuberculosis) + 0.001488 Acyl phosphatidylinositol mannoside di-mannose (tuberculosis) + 0.001335 Acyl phosphatidylinositol mannoside tri-mannose (tuberculosis) + 0.001211 Acyl phosphatidylinositol mannoside tetra-mannose (tuberculosis) + 0.00179 PIM2 + 0.001573 PIM3 + 0.001403 PIM4 + 0.055474 D-Galactose + 0.16315 glc-D + 0.001008 Undecaprenyl-diphospho-N-acetylmuramoyl-(N-acetylglucosamine)-L-alanyl-D-glutamyl-L-lysyl-D-alanyl-D-alanine + 0.001008 Undecaprenyl-diphospho-N-acetylmuramoyl-(N-acetylglucosamine)-L-alanyl-gamma-D-glutamyl-L-lysyl-D-alanyl-D-alanine + 0.000986 Undecaprenyl-diphospho-N-acetylmuramoyl-(N-acetylglucosamine)-L-ala-D-glu-meso-2,6-diaminopimeloyl-D-ala-D-ala + 0.034889 met-L + 0.040617 his-L + 0.087731 ile-L + 0.021723 rib-D + 0.20471 leu-L + 0.001274 Di-acyl phosphatidylinositol mannoside di-mannose (tuberculosis) + 0.13571 thr-L + 0.001402 Mycobactin S + 0.095065 D-Mannose + 0.00797 Trehalose + 0.011003 Mycolate (2 cyclopropanated rings) + 0.003338 Keto mycolate (2 cyclopropanated rings) + 0.003365 Methoxy mycolate (1 cyclopropanated ring) + 0.003291 Keto mycolate (1 cyclopropanated rings) + 0.13803 pro-L + 0.001251 Penta-acyl trehalose + 0.000273 Phthiocerol dimycocerosate A (Mtb) + 0.001184 Phenolic glycolipid (Mtb) + 0.006487 Phosphatidylglycerol (dihexadecanoyl, n-C16:0) + 0.00581 Phosphatidylglycerol (dimethylstearoyl, C19:0) + 0.048102 phe-L + 0.000263 Phenol phthiocerol dimycocerosate (Mtb) + 0.01885 peptido-TB1 + 0.01885 peptido-TB2 + 0.001176 Tetra-acyl trehalose + 0.006474 Trehalose 2 sulfate + 0.001137 Sulfonated tetra-acyl trehalose + 0.031756 tyr-L + 0.001106 Tetramycolyl hexaarabinoside (tdm1 + tdm2 +tre) (Mtb) + 0.0011 Tetramycolyl hexaarabinoside (tdm1 + tdm3 + tre) (Mtb) + 0.001104 Tetramycolyl hexaarabinoside (tdm1 + tdm4 + tre) (Mtb) + 0.001097 Tetramycolyl hexaarabinoside (tdm2 + tdm3 + tre) (Mtb) + 0.006491 Alpha,alpha'-Trehalose 6-phosphate + 0.020124 trp-L + 0.002793 UDP-N-acetylmuramate + 0.000977 Undecaprenyl-diphospho-N-glycolylmuramoyl-(N-acetylglucosamine)-L-ala-D-glu-meso-2,6-diaminopimeloyl-D-ala-D-ala + 0.20583 val-L → 60 Phosphate + 60 H+ + 60 ADP C10H12N5O10P2 in the cytosol. biomass_Mtb_9_60atp, no gene assigned.
Boundary reactions, extracellular space, leaves the system: Acetyl-cystine-bimane; ala-B; ala-D; ala-L; arab-D; arab-L; arg-L; asn-L; asp-L; ATP C10H12N5O13P3; Bimane; Choline C5H14NO; CO2; Coenzyme A; Co2+; L-Carnitine; Cytidine; Ethanolamine; Fe2+; Fumarate; D-Galactose; Glycine; Glycine betaine; Glycerol 3-phosphate; Reduced glutathione; Hydrogen; Hydrogen sulfide; Hexadecanoate (n-C16:0); his-L; Indole 3 acetaldehyde C10H9NO; ile-L; lac-L; Lactose C12H22O11; leu-L; lys-L; mal-L; Maltose C12H22O11; Maltoheptaose; Methanol; met-L; Magnesium; Nitrite; Nitrate; Nitric oxide; Octadecanoate (n-C18:0); Ornithine; Phenylacetic acid; Phthiocerol dimycocerosate A (Mtb); Phenol palmitic acid; phe-L; Propionate (n-C3:0); Phenol phthiocerol dimycocerosate (Mtb); pro-L; Pyruvate; rib-D; ser-D; ser-L; Shikimate; Succinate; tartr-L; thr-L; Trehalose; trp-L; Thiosulfate; Tetradecanoate (n-C14:0); tyr-L; val-L; xyl-D; Acetate; 4-Aminobenzoate; Formate; 2-Oxoglutarate; Oxalate; Guanine; Acetamide; Urea CH4N2O; gln; Nickel; Manganese; mob.
Boundary reactions, extracellular space, both ways: Calcium; Citrate; Chloride; Copper; Iron (Fe3+); glc-D; glu-L; Glycerol; Carbonic acid; H2O; H+; Potassium; Sodium; Ammonium; O2; Phosphate; Sulfate.